One subsystem of KBase model GCF_000577895.1, a genome-scale metabolic model of Clostridium bornimense: 38 reactions and 44 genes.
The model file names no subsystems; reactions are grouped by the subsystem or pathway that their identifiers have in BiGG, VMH, KEGG or MetaCyc, so a group may be only a fragment of its pathway.

reaction | equation | compartment | EC | gene rule | PMID
Urea transport via facilitate diffusion | Urea [extracellular space] <-> Urea [cytosol] | several | - | CM240_RS08735 | -
Cob(1)alamin transport via ABC system | H2O [cytosol] + ATP [cytosol] + Cbl [extracellular space] -> ADP [cytosol] + Phosphate [cytosol] + H+ [cytosol] + Cbl [cytosol] | several | 3.6.3.33 | CM240_RS05700 and CM240_RS05705 and CM240_RS05695 | -
D-glucosamine transport via PEP:Pyr PTS | Phosphoenolpyruvate [cytosol] + GLUM [extracellular space] <-> Pyruvate [cytosol] + D-Glucosamine phosphate [cytosol] | several | - | CM240_RS11920 | -
D-fructose transport via PEP:Pyr PTS | Phosphoenolpyruvate [cytosol] + D-Fructose [extracellular space] <-> Pyruvate [cytosol] + D-fructose-1-phosphate [cytosol] | several | - | CM240_RS11920 and CM240_RS01425 | -
mannitol transport via PEP:Pyr PTS | Phosphoenolpyruvate [cytosol] + D-Mannitol [extracellular space] <-> Pyruvate [cytosol] + D-mannitol-1-phosphate [cytosol] | several | - | CM240_RS11920 | -
maltose transport via PEP:Pyr PTS | Phosphoenolpyruvate [cytosol] + Maltose [extracellular space] <-> Pyruvate [cytosol] + maltose-6-phosphate [cytosol] | several | - | CM240_RS11920 and CM240_RS02835 and CM240_RS02845 | -
sucrose transport via PEP:Pyr PTS | Phosphoenolpyruvate [cytosol] + Sucrose [extracellular space] <-> Pyruvate [cytosol] + 6-Phosphosucrose [cytosol] | several | - | CM240_RS11920 | -
Galactitol transport via PEP:Pyr PTS | Phosphoenolpyruvate [cytosol] + Dulcose [extracellular space] <-> Pyruvate [cytosol] + Galactitol 1-phosphate [cytosol] | several | - | CM240_RS11920 | -
N-Acetyl-D-glucosamine transport via PEP:Pyr PTS | Phosphoenolpyruvate [cytosol] + N-Acetyl-D-glucosamine [extracellular space] <-> Pyruvate [cytosol] + N-Acetyl-D-glucosamine 6-phosphate [cytosol] | several | - | CM240_RS11920 | -
arbutin transport via PEP:Pyr PTS | Phosphoenolpyruvate [cytosol] + Ursin [extracellular space] <-> Pyruvate [cytosol] + Arbutin-6P [cytosol] | several | - | CM240_RS08680 and CM240_RS11920 | -
D-sorbitol transport via PEP:Pyr PTS | Phosphoenolpyruvate [cytosol] + Sorbitol [extracellular space] <-> Pyruvate [cytosol] + Sorbitol 6-phosphate [cytosol] | several | - | CM240_RS11920 | -
D-mannose transport via PEP:Pyr PTS | Phosphoenolpyruvate [cytosol] + D-Mannose [extracellular space] <-> Pyruvate [cytosol] + D-mannose-6-phosphate [cytosol] | several | - | CM240_RS11920 | -
D-glucose transport via PEP:Pyr PTS | D-Glucose [extracellular space] + Phosphoenolpyruvate [cytosol] <-> Pyruvate [cytosol] + D-glucose-6-phosphate [cytosol] | several | - | (CM240_RS05410 and CM240_RS12830 and CM240_RS05415) or (CM240_RS05410 and CM240_RS11920 and CM240_RS12830 and CM240_RS05415) or (CM240_RS02835 and CM240_RS02845) | -
trehalose transport via PEP:Pyr PTS | Phosphoenolpyruvate [cytosol] + TRHL [extracellular space] <-> Pyruvate [cytosol] + Trehalose 6-phosphate [cytosol] | several | - | CM240_RS11920 and CM240_RS12625 | -
ATP phosphohydrolase (glycerol-3-phosphate-importing) | H2O [cytosol] + ATP [cytosol] + Glycerol-3-phosphate [extracellular space] -> ADP [cytosol] + Phosphate [cytosol] + H+ [cytosol] + Glycerol-3-phosphate [cytosol] | several | 3.6.3.20, 7.6.2.j | CM240_RS08805 | -
nonpolar-amino-acid-transporting ATPase | H2O [cytosol] + ATP [cytosol] + L-Leucine [extracellular space] -> ADP [cytosol] + Phosphate [cytosol] + H+ [cytosol] + L-Leucine [cytosol] | several | 3.6.3.22 | CM240_RS00410 or CM240_RS00435 or CM240_RS00425 or CM240_RS00415 or CM240_RS00430 | -
nonpolar-amino-acid-transporting ATPase | H2O [cytosol] + ATP [cytosol] + L-Methionine [extracellular space] -> ADP [cytosol] + Phosphate [cytosol] + L-Methionine [cytosol] + H+ [cytosol] | several | 3.6.3.22 | CM240_RS01500 and CM240_RS01490 and CM240_RS03630 and CM240_RS03635 | -
ethanesulfonate transport via ABC system | H2O [cytosol] + ATP [cytosol] + ethanesulfonate [extracellular space] -> ADP [cytosol] + Phosphate [cytosol] + H+ [cytosol] + ethanesulfonate [cytosol] | several | - | CM240_RS14680 and CM240_RS14690 and CM240_RS14685 and CM240_RS01925 | -
ATP phosphohydrolase (taurine-importing) | H2O [cytosol] + ATP [cytosol] + Taurine [extracellular space] -> ADP [cytosol] + Phosphate [cytosol] + H+ [cytosol] + Taurine [cytosol] | several | 3.6.3.36, 3.A.1.17.- | (CM240_RS14680 and CM240_RS14690 and CM240_RS14685 and CM240_RS01925) or CM240_RS15945 | -
spermidine transport via ABC system | H2O [cytosol] + ATP [cytosol] + Spermidine [extracellular space] -> ADP [cytosol] + Phosphate [cytosol] + H+ [cytosol] + Spermidine [cytosol] | several | 3.6.3.31 | CM240_RS14925 and CM240_RS09125 and CM240_RS14920 and CM240_RS09140 and CM240_RS14915 and CM240_RS14910 and CM240_RS09130 and CM240_RS09135 | -
D-methionine transport via ABC system | H2O [cytosol] + ATP [cytosol] + D-Methionine [extracellular space] -> ADP [cytosol] + Phosphate [cytosol] + H+ [cytosol] + D-Methionine [cytosol] | several | 7.4.2.j | CM240_RS01500 and CM240_RS01490 and CM240_RS03630 and CM240_RS03635 | -
putrescine transport via ABC system | H2O [cytosol] + ATP [cytosol] + Putrescine [extracellular space] -> ADP [cytosol] + Phosphate [cytosol] + H+ [cytosol] + Putrescine [cytosol] | several | 3.6.3.31 | CM240_RS14925 and CM240_RS09125 and CM240_RS14920 and CM240_RS09140 and CM240_RS14915 and CM240_RS14910 and CM240_RS09130 and CM240_RS09135 | -
L-arabinose transport via ABC system | H2O [cytosol] + ATP [cytosol] + L-Arabinose [extracellular space] -> ADP [cytosol] + Phosphate [cytosol] + H+ [cytosol] + L-Arabinose [cytosol] | several | - | CM240_RS09885 | -
ATP phosphohydrolase (disaccharide-importing) | H2O [cytosol] + ATP [cytosol] + Amylotriose [extracellular space] -> ADP [cytosol] + Phosphate [cytosol] + H+ [cytosol] + Amylotriose [cytosol] | several | 3.6.3.18 | CM240_RS09875 and CM240_RS09865 and CM240_RS09870 | -
Maltose-ABC transport | H2O [cytosol] + ATP [cytosol] + Maltose [extracellular space] -> ADP [cytosol] + Phosphate [cytosol] + H+ [cytosol] + Maltose [cytosol] | several | 3.6.3.18, 3.6.3.19, 3.A.1.1.- | CM240_RS09885 or (CM240_RS09875 and CM240_RS09865 and CM240_RS09870) | -
Isethionate transport via ABC system | H2O [cytosol] + ATP [cytosol] + Isethionate [extracellular space] -> ADP [cytosol] + Phosphate [cytosol] + H+ [cytosol] + Isethionate [cytosol] | several | - | CM240_RS14680 and CM240_RS01925 and CM240_RS14690 and CM240_RS14685 | -
butanesulfonate transport via ABC system | H2O [cytosol] + ATP [cytosol] + butanesulfonate [extracellular space] -> ADP [cytosol] + Phosphate [cytosol] + H+ [cytosol] + butanesulfonate [cytosol] | several | - | CM240_RS14680 and CM240_RS14690 and CM240_RS14685 and CM240_RS01925 | -
Glycine betaine transport via ABC system | H2O [cytosol] + ATP [cytosol] + BET [extracellular space] -> ADP [cytosol] + Phosphate [cytosol] + H+ [cytosol] + BET [cytosol] | several | 3.A.1.12.- | CM240_RS15930 | -
formate transport in via proton symport | Formate [extracellular space] + H+ [extracellular space] <-> Formate [cytosol] + H+ [cytosol] | several | - | CM240_RS04545 and CM240_RS11800 | -
nonpolar-amino-acid-transporting ATPase | H2O [cytosol] + ATP [cytosol] + L-Proline [extracellular space] -> ADP [cytosol] + Phosphate [cytosol] + H+ [cytosol] + L-Proline [cytosol] | several | 3.6.3.22 | CM240_RS15930 | -
sulfoacetate transport via ABC system | H2O [cytosol] + ATP [cytosol] + Sulfoacetate [extracellular space] -> ADP [cytosol] + Phosphate [cytosol] + H+ [cytosol] + Sulfoacetate [cytosol] | several | - | CM240_RS14680 and CM240_RS14690 and CM240_RS14685 and CM240_RS01925 | -
maltohexaose transport via ABC system | H2O [cytosol] + ATP [cytosol] + Maltohexaose [extracellular space] -> ADP [cytosol] + Phosphate [cytosol] + H+ [cytosol] + Maltohexaose [cytosol] | several | - | CM240_RS09870 or CM240_RS09865 or CM240_RS09875 | -
nonpolar-amino-acid-transporting ATPase | H2O [cytosol] + ATP [cytosol] + L-Isoleucine [extracellular space] -> ADP [cytosol] + Phosphate [cytosol] + H+ [cytosol] + L-Isoleucine [cytosol] | several | 3.6.3.22 | CM240_RS00410 or CM240_RS00435 or CM240_RS00425 or CM240_RS00415 or CM240_RS00430 | -
methanesulfonate transport via ABC system | H2O [cytosol] + ATP [cytosol] + methanesulfonate [extracellular space] -> ADP [cytosol] + Phosphate [cytosol] + H+ [cytosol] + methanesulfonate [cytosol] | several | - | CM240_RS14680 and CM240_RS01925 and CM240_RS14690 and CM240_RS14685 | -
ATP phosphohydrolase (polar-amino-acid-importing) | H2O [cytosol] + ATP [cytosol] + L-Glutamine [extracellular space] -> ADP [cytosol] + Phosphate [cytosol] + L-Glutamine [cytosol] + H+ [cytosol] | several | 3.6.3.21, 7.4.2.1 | CM240_RS00595 | -
nonpolar-amino-acid-transporting ATPase | H2O [cytosol] + ATP [cytosol] + L-Valine [extracellular space] -> ADP [cytosol] + Phosphate [cytosol] + H+ [cytosol] + L-Valine [cytosol] | several | 3.6.3.22 | CM240_RS00410 or CM240_RS00435 or CM240_RS00425 or CM240_RS00415 or CM240_RS00430 | -
D-Glucose-ABC transport | H2O [cytosol] + ATP [cytosol] + D-Glucose [extracellular space] -> ADP [cytosol] + Phosphate [cytosol] + D-Glucose [cytosol] + H+ [cytosol] | several | 7.5.2.- | CM240_RS09885 | -
manganese transport in via proton symport | Mn2+ [extracellular space] + H+ [extracellular space] -> Mn2+ [cytosol] + H+ [cytosol] | several | 2.A.55.-.- | - | -

Genes: CM240_RS08735, CM240_RS05700, CM240_RS05705, CM240_RS05695, CM240_RS11920, CM240_RS01425, CM240_RS08805, CM240_RS00410, CM240_RS00435, CM240_RS00425, CM240_RS00415, CM240_RS00430, CM240_RS02835, CM240_RS02845, CM240_RS01500, CM240_RS01490, CM240_RS03630, CM240_RS03635, CM240_RS14680, CM240_RS14690, CM240_RS14685, CM240_RS01925, CM240_RS15945, CM240_RS14925, CM240_RS09125, CM240_RS14920, CM240_RS09140, CM240_RS14915, CM240_RS14910, CM240_RS09130, CM240_RS09135, CM240_RS08680, CM240_RS09885, CM240_RS09875, CM240_RS09865, CM240_RS09870, CM240_RS15930, CM240_RS04545, CM240_RS11800, CM240_RS05410, CM240_RS12830, CM240_RS05415, CM240_RS12625, CM240_RS00595

Subsystem: Transport, Inner Membrane